Histidine metabolism in Leptospira interrogans serovar Icterohaemorrhagiae
Subsystem of 90062.4 (emmamglass/PATHGENN), a genome-scale metabolic model of Leptospira interrogans serovar Icterohaemorrhagiae. It holds 11 reactions and 14 genes.
The model file names no subsystems; reactions are grouped by the subsystem or pathway that their identifiers have in BiGG, VMH, KEGG or MetaCyc, so a group may be only a fragment of its pathway.
Identifiers like lic:LIC_12761 are KEGG genes, often of other species, which seem to stand in for this genome's matching genes.

- Imidazole acetaldehyde + H2O + NAD ⇌ 4-Imidazoleacetate + NADH + 2 H+ in the cytosol. Imidazole acetaldehyde:NAD+ oxidoreductase (EC 1.2.1.3), encoded by lic:LIC_12761 or sld:T261_0279.
- ATP + PRPP → PPi + H+ + Phosphoribosyl-ATP in the cytosol. Phosphoribosyladenosine Triphosphate:Pyrophosphate Phosphoribosyltransferase (EC 2.4.2.17), encoded by lil:LA_1262 or lil:LA_1111.
- Phosphoribosyl-ATP + H2O → Phosphoribosyl-AMP + PPi + 2 H+ in the cytosol. Phosphoribosyl-Atp Pyrophosphatase (EC 3.6.1.31), encoded by lil:LB_079.
- H2O + Phosphoribosyl-AMP ⇌ phosphoribosylformiminoaicar-phosphate in the cytosol. 1-(5-phospho-D-ribosyl)-AMP 1,6-hydrolase (EC 3.5.4.19), encoded by lil:LA_0551.
- phosphoribosylformiminoaicar-phosphate ⇌ phosphoribulosylformimino-AICAR-phosphate in the cytosol. 1-(5-Phosphoribosyl)-5-[(5-Phosphoribosylamino)Methylideneamino]Imidazole-4-Carboxamide Ketol-Isomerase (EC 5.3.1.16), encoded by lil:LA_0126.
- L-Glutamine + phosphoribulosylformimino-AICAR-phosphate → L-Glutamate + H+ + D-erythro-imidazol-glycerol-phosphate + AICAR in the cytosol. GLUTAMIDOTRANS-RXN (EC 2.4.2.-, 4.1.3.-, 4.3.2.10), encoded by lil:LA_2506 or lil:LA_0125.
- L-Glutamate + imidazole acetol-phosphate ⇌ L-histidinol-phosphate + 2-Oxoglutarate in the cytosol. 5-Amino-2-oxopentanoate:2-oxoglutarate aminotransferase (EC 2.6.1.9), encoded by lis:LIL_11112.
- D-erythro-imidazol-glycerol-phosphate → imidazole acetol-phosphate + H2O in the cytosol. D-erythro-1-(Imidazol-4-yl)glycerol 3-phosphate hydro-lyase (EC 4.2.1.19), encoded by lil:LA_0124.
- 3-Methylhistamine + H2O + O2 → Methylimidazoleacetaldehyde + NH3 + H2O2 in the cytosol. N-Methylhistamine:Oxygen Oxidoreductase (Deaminating) (Copper-Containing) (EC 1.4.3.4), encoded by cthe:Chro_2389 or grs:C7S20_17155.
- L-Histidinol + NAD ⇌ NADH + H+ + L-Histidinal in the cytosol. Histidinol dehydrogenase (EC 1.1.1.23), encoded by lic:LIC_11453.
- L-Histidinal + H2O + NAD ⇌ L-Histidine + NADH + 2 H+ in the cytosol. Histidinal dehydrogenase (EC 1.1.1.23), encoded by lic:LIC_11453.